AGORA2 Bifidobacterium bifidum LMG 13195: Citric acid cycle
Organism: Bifidobacterium bifidum LMG 13195
17 reactions and 9 genes.

1. aconitase (half-reaction A, Citrate hydro-lyase) (ACONTa), EC 4.2.1.3
   Citrate <-> cis-Aconitate + H2O  (cytosol)
   Genes: unknown gene and (LMG13195_RS05720 or WP_003815841.1)

2. aconitase (half-reaction B, Isocitrate hydro-lyase) (ACONTb), EC 4.2.1.3
   cis-Aconitate + H2O <-> Isocitrate  (cytosol)
   Genes: (LMG13195_RS05720 or WP_003815841.1) and unknown gene

3. Isocitrate Dehydrogenase (NADP) (ICDHy), EC 1.1.1.42
   Isocitrate + NADP+ -> 2-Oxoglutarate + CO2 + NADPH  (cytosol)
   Genes: 1207542.3.873_7.peg

4. 2-oxoglutarate dehydrogenase (r0163c), EC 1.2.4.2
   2-Oxoglutarate + H+ + Thiamine diphosphate -> 3-Carboxy-1-hydroxypropyl-ThPP + CO2  (cytosol)
   Genes: 1207542.3.1625_13.peg

5. 3-Carboxy-1-hydroxypropyl-ThPP:lipoamide (3CARLPDH), EC 1.2.4.2
   3-Carboxy-1-hydroxypropyl-ThPP + lipoamide <-> S-Succinyldihydrolipoamide + Thiamine diphosphate  (cytosol)
   Genes: 1207542.3.1625_13.peg

6. Oxaloacetate synthase, reversible (OAASr), EC 2.3.3.1, 2.3.3.3, 4.1.3.7
   Citrate + CoA + H+ <-> Acetyl-CoA + H2O + Oxaloacetate  (cytosol)
   Genes: 1207542.3.1687.peg

7. Malate Dehydrogenase (MDH), EC 1.1.1.299, 1.1.1.37
   L-malate + NAD+ <-> H+ + NADH + Oxaloacetate  (cytosol)

8. phosphoenolpyruvate carboxykinase (PPCKr), EC 4.1.1.49
   ATP + Oxaloacetate <-> ADP + CO2 + Phosphoenolpyruvate  (cytosol)

9. succinate dehyrdogenase (SUCD4), EC 1.3.99.1
   FADH2 + Ubiquinone-8 <-> FAD + Ubiquinol-8  (cytosol)
   Genes: LMG13195_RS08750 and LMG13195_RS08775

10. fumarate reductase (FRD2), EC 1.3.99.1
   Fumarate + Menaquinol 8 -> Menaquinone 8 + Succinate  (cytosol)

11. succinate dehydrogenase (SUCD1), EC 1.3.5.2
   FAD + Succinate <-> FADH2 + Fumarate  (cytosol)
   Genes: LMG13195_RS08775 and unknown gene and LMG13195_RS08750

12. fumarate reductase (FRD3), EC 1.3.99.1
   2-Demethylmenaquinol 8 + Fumarate -> 2-Demethylmenaquinone 8 + Succinate  (cytosol)

13. succinate dehydrogenase (irreversible) (SUCDi), EC 1.3.5.2
   Ubiquinone-8 + Succinate -> Fumarate + Ubiquinol-8  (cytosol)

14. fumarate reductase (FRD7), EC 1.3.99.1
   Fumarate + Ubiquinol-8 -> Ubiquinone-8 + Succinate  (cytosol)

15. succinyl-CoA synthetase (ADP-forming) (SUCOAS), EC 6.2.1.5
   ATP + CoA + Succinate <-> ADP + phosphate + Succinyl-CoA  (cytosol)
   Genes: 1207542.3.1398_20.peg or 1207542.3.1399_21.peg

16. succinyl-CoA:enzyme N6-(dihydrolipoyl)lysine S-succinyltransferase, irreversible (r0556ci)
   dihydrolipoamide + Succinyl-CoA -> S-Succinyldihydrolipoamide + CoA  (cytosol)
   Genes: 1207542.3.1625_13.peg

17. Fumarase (FUM), EC 4.2.1.2
   Fumarate + H2O <-> L-malate  (cytosol)

Genes: 1207542.3.1625_13.peg, LMG13195_RS05720, WP_003815841.1, 1207542.3.873_7.peg, 1207542.3.1687.peg, LMG13195_RS08775, LMG13195_RS08750, 1207542.3.1398_20.peg, 1207542.3.1399_21.peg